Acidithiobacillus_caldus_ac_classic_2_SEED_model (wupeng1998/Acidithiobacillus-Ameehan): Histidine metabolism
Organism: Acidithiobacillus caldus
14 reactions and 15 genes.
The model file names no subsystems; reactions are grouped by the subsystem or pathway that their identifiers have in BiGG, VMH, KEGG or MetaCyc, so a group may be only a fragment of its pathway.

1. 5-Amino-2-oxopentanoate:2-oxoglutarate aminotransferase, EC 2.6.1.9
   2-Oxoglutarate + L-histidinol-phosphate <=> L-Glutamate + imidazole acetol-phosphate  (cytosol_0)
   Genes: fig|6666666.949559.peg.1393 and fig|6666666.949559.peg.1922

2. N-Formimino-L-glutamate formiminohydrolase, EC 3.5.3.8
   L-Glutamate + Formamide => H2O + N-Formimino-L-glutamate  (cytosol_0)
   Genes: fig|6666666.949559.peg.118

3. 5-Formiminotetrahydrofolate:L-glutamate N-formiminotransferase, EC 2.1.2.5
   L-Glutamate + 5-Formiminotetrahydrofolate <=> Tetrahydrofolate + N-Formimino-L-glutamate  (cytosol_0)
   Genes: fig|6666666.949559.peg.967

4. 1 5 phospho D ribosyl ATP diphosphate phospho alpha D ribosyl transferase, EC 2.4.2.17
   ATP + PRPP => PPi + H+ + Phosphoribosyl-ATP  (cytosol_0)
   Genes: fig|6666666.949559.peg.1395 or (fig|6666666.949559.peg.2132 and unknown gene)

5. Phosphoribosyl-ATP pyrophosphohydrolase, EC 3.6.1.31
   H2O + Phosphoribosyl-ATP => PPi + 2 H+ + Phosphoribosyl-AMP  (cytosol_0)
   Genes: fig|6666666.949559.peg.1388 and fig|6666666.949559.peg.1388

6. 1-(5-phospho-D-ribosyl)-AMP 1,6-hydrolase, EC 3.5.4.19
   H2O + Phosphoribosyl-AMP <=> phosphoribosylformiminoaicar-phosphate  (cytosol_0)
   Genes: fig|6666666.949559.peg.1388 and fig|6666666.949559.peg.1388

7. N 5 Phospho D ribosylformimino 5 amino 1 5 phospho D ribosyl 4 imidazolecarboxamide ketol isomerase, EC 5.3.1.16
   H+ + phosphoribosylformiminoaicar-phosphate <=> phosphoribulosylformimino-AICAR-phosphate  (cytosol_0)
   Genes: fig|6666666.949559.peg.1390

8. Imidazole-glycerol-3-phosphate synthase, EC 2.4.2.-, 4.1.3.-, 4.3.2.10
   L-Glutamine + phosphoribulosylformimino-AICAR-phosphate => L-Glutamate + 2 H+ + D-erythro-imidazol-glycerol-phosphate + AICAR  (cytosol_0)
   Genes: fig|6666666.949559.peg.1391 and fig|6666666.949559.peg.1389

9. D-erythro-1-(Imidazol-4-yl)glycerol 3-phosphate hydro-lyase, EC 4.2.1.19
   D-erythro-imidazol-glycerol-phosphate => H2O + imidazole acetol-phosphate  (cytosol_0)
   Genes: fig|6666666.949559.peg.1392

10. L-Histidinol-phosphate phosphohydrolase, EC 3.1.3.15
   H2O + L-histidinol-phosphate => Phosphate + L-Histidinol  (cytosol_0)
   Genes: fig|6666666.949559.peg.1493

11. L-Histidinol:NAD+ oxidoreductase, EC 1.1.1.23
   NAD + L-Histidinol <=> NADH + H+ + L-Histidinal  (cytosol_0)
   Genes: fig|6666666.949559.peg.1394 or fig|6666666.949559.peg.1394

12. L-Histidinal:NAD+ oxidoreductase, EC 1.1.1.23
   H2O + NAD + L-Histidinal => NADH + 2 H+ + L-Histidine  (cytosol_0)
   Genes: fig|6666666.949559.peg.1394 or fig|6666666.949559.peg.1394

13. L histidine carboxy lyase histamine forming, EC 4.1.1.22, 4.1.1.28
   H+ + L-Histidine <=> CO2 + Histamine  (cytosol_0)
   Genes: fig|6666666.949559.peg.2137

14. Imidazole acetaldehyde:NAD+ oxidoreductase, EC 1.2.1.3
   H2O + NAD + Imidazole acetaldehyde => NADH + 2 H+ + 4-Imidazoleacetate  (cytosol_0)
   Genes: fig|6666666.949559.peg.582